Fatty acid oxidation in Bacillus cereus str Schrouff
Subsystem of AGORA2 Bacillus cereus str Schrouff, a genome-scale metabolic model of Bacillus cereus str Schrouff, version 2.01. It holds 14 reactions and 25 genes.

- Acetyl-CoA + Butanoyl-CoA <-> 3-Oxohexanoyl-CoA + Coenzyme A in the cytosol. acetyl-CoA C-acyltransferase (butanoyl-CoA) (r) (EC 2.3.1.16), encoded by IAW_RS23565 or (IAW_RS04305 or IAW_RS21950 or IAW_RS06690) or (WP_001206339.1 or IAW_RS21950 or IAW_RS06690 or WP_014894857.1 or WP_016077381.1 or IAW_RS04305 or WP_000552075.1).
- Acetyl-CoA + Hexanoyl-CoA (n-C6:0CoA) <-> 3-Oxooctanoyl-CoA + Coenzyme A in the cytosol. acetyl-CoA C-acyltransferase (hexanoyl-CoA) (r) (EC 2.3.1.16), encoded by IAW_RS23565 or (IAW_RS04305 or IAW_RS06690 or IAW_RS21950).
- Acetyl-CoA + Octanoyl-CoA (n-C8:0CoA) <-> 3-Oxodecanoyl-CoA + Coenzyme A in the cytosol. acetyl-CoA C-acyltransferase (octanoyl-CoA) (r) (EC 2.3.1.16), encoded by IAW_RS23565 or (IAW_RS21950 or IAW_RS06690 or IAW_RS04305).
- Acetyl-CoA + Decanoyl-CoA (n-C10:0CoA) <-> 3-Oxododecanoyl-CoA + Coenzyme A in the cytosol. acetyl-CoA C-acyltransferase (decanoyl-CoA) (r) (EC 2.3.1.16), encoded by IAW_RS23565 or (IAW_RS06690 or IAW_RS21950 or IAW_RS04305).
- Acetyl-CoA + Dodecanoyl-CoA (n-C12:0CoA) <-> 3-Oxotetradecanoyl-CoA + Coenzyme A in the cytosol. acetyl-CoA C-acyltransferase (dodecanoyl-CoA) (r) (EC 2.3.1.16), encoded by IAW_RS23565 or (IAW_RS04305 or IAW_RS21950 or IAW_RS06690).
- Acetyl-CoA + Tetradecanoyl-CoA (n-C14:0CoA) <-> 3-oxopalmitoyl-CoA(4-) + Coenzyme A in the cytosol. acetyl-CoA C-acyltransferase (tetradecanoyl-CoA) (r) (EC 2.3.1.16), encoded by IAW_RS23565 or (IAW_RS06690 or IAW_RS21950 or IAW_RS04305).
- Water + O-Acylcarnitine <-> R total + L-Carnitine + proton in the cytosol. O-Acylcarnitine acylhydrolase, encoded by IAW_RS07975.
- Acetyl-CoA + ATP + Bicarbonate -> ADP + proton + Malonyl-CoA + hydrogenphosphate in the cytosol. Acetyl Coenzyme A Carboxylase (EC 6.4.1.2), encoded by WP_000486743.1 or (IAW_RS27605 or IAW_RS28610).
- acyl carrier protein + Malonyl-CoA <-> Coenzyme A + Malonyl-[acyl-carrier protein] in the cytosol. Malonyl Coenzyme A-Acp Transacylase (EC 2.3.1.85), encoded by IAW_RS05190 or IAW_RS25555 or WP_000515908.1 or IAW_RS25580.
- acyl carrier protein + Acetyl-CoA <-> Acetyl-ACP + Coenzyme A in the cytosol. Acetyl Coenzyme A Acp Transacylase (EC 2.3.1.38), encoded by IAW_RS18455 and IAW_RS18460.
- (S)-3-Hydroxyacyl-CoA + Nicotinamide adenine dinucleotide <-> 3-Oxoacyl-CoA + proton + Nicotinamide adenine dinucleotide - reduced in the cytosol. (3S)-3-Hydroxyacyl-CoA:NAD+ oxidoreductase, encoded by IAW_RS21955.
- Nicotinamide adenine dinucleotide phosphate + (R)-3-Hydroxyacyl-CoA <-> 3-Oxoacyl-CoA + proton + Nicotinamide adenine dinucleotide phosphate - reduced in the cytosol. (3R)-3-Hydroxyacyl-CoA:NADP+ oxidoreductase, encoded by WP_000250407.1 or IAW_RS17790.
- 3-Hydroxybutanoyl-CoA + Nicotinamide adenine dinucleotide phosphate <-> Acetoacetyl-CoA + 2 proton + Nicotinamide adenine dinucleotide phosphate - reduced in the cytosol. (S)-3-Hydroxybutanoyl-CoA:NADP+ oxidoreductase, encoded by IAW_RS23560 or WP_000538876.1.
- O2 + Palmitoyl-CoA (n-C16:0CoA) + All-trans-Retinol -> Retinyl Palmitate + Coenzyme A + Water in the cytosol. Palmitoyl-CoA:retinol O-acyltransferase, encoded by WP_000067215.1 or IAW_RS23770.